One subsystem of Model Exported from COBRA Toolbox (davissineath/oncovirus-hpv), a genome-scale metabolic model of an organism or community that the file does not name: 14 reactions and 20 genes.
The model file names no subsystems; reactions are grouped by the subsystem or pathway that their identifiers have in BiGG, VMH, KEGG or MetaCyc, so a group may be only a fragment of its pathway.

1. 4-Nitrophenol Sulfotransferase
   4-nitrophenolate + 3'-phosphonato-5'-adenylyl sulfate(4-) -> 4-nitrophenyl hydrogen sulfate + H+ + adenosine 3',5'-bismonophosphate(4-)  (cytoplasm)
   Genes: HGNC:11453 or HGNC:11454 or HGNC:11455

2. Fatty acid omega-hydroxylase
   dodecanoate + H+ + NADPH(4-) + dioxygen -> H2O + NADP(3-) + 3-hydroxypalmitic acid  (cytoplasm)
   Genes: (HGNC:23198 and HGNC:9208) or (HGNC:2642 and HGNC:9208) or (HGNC:2644 and HGNC:9208)

3. Fatty acid omega-hydroxylase
   H+ + NADPH(4-) + dioxygen + myristate -> H2O + NADP(3-) + omega hydroxy tetradecanoate (n-C14:0)  (cytoplasm)
   Genes: HGNC:2642

4. Fatty acid omega-hydroxylase, EC 1.14.13.
   H+ + NADPH(4-) + dioxygen + palmitate -> H2O + NADP(3-) + 16-hydroxypalmitate  (cytoplasm)
   Genes: HGNC:2642

5. cytochrome P450 2A6
   Coumarin; 2H-1-Benzopyran-2-one + H+ + NADPH(4-) + dioxygen -> H2O + umbelliferone + NADP(3-)  (cytoplasm)
   Genes: HGNC:2608 or HGNC:2610

6. cytochrome P450 2C18
   antipyrine + H+ + NADPH(4-) + 0.5 dioxygen -> edaravone + methanol + NADP(3-)  (cytoplasm)
   Genes: (HGNC:2593 and HGNC:9208) or (HGNC:2621 and HGNC:9208) or (HGNC:2637 and HGNC:9208)

7. cytochrome P450 2C19
   H+ + NADPH(4-) + dioxygen + Omeprazole c -> 5 hydroxy omeprazole + H2O + NADP(3-)  (cytoplasm)
   Genes: (HGNC:2593 and HGNC:9208) or (HGNC:2621 and HGNC:9208) or (HGNC:2652 and HGNC:9208)

8. cytochrome P450 2C8
   H+ + NADPH(4-) + dioxygen + paclitaxel -> H2O + 6-hydroxypaclitaxel + NADP(3-)  (cytoplasm)
   Genes: HGNC:2622

9. cytochrome P450 2C9
   H+ + NADPH(4-) + dioxygen + Tolbutamide c -> 4-hydroxytolbutamide + H2O + NADP(3-)  (cytoplasm)
   Genes: HGNC:2623

10. cytochrome P450 2D6
   debrisoquin + H+ + NADPH(4-) + dioxygen -> 4-hydroxydebrisoquin + H2O + NADP(3-)  (cytoplasm)
   Genes: HGNC:2625

11. cytochrome P450 2E1
   4-nitrophenolate + H+ + NADPH(4-) + dioxygen -> 2-hydroxy-4-nitrophenolate + H2O + NADP(3-)  (cytoplasm)
   Genes: HGNC:2631

12. cytochrome P450 2F1
   H+ + NADPH(4-) + naphthalene + dioxygen -> H2O + NADP(3-) + naphthalene 1,2-oxide  (cytoplasm)
   Genes: HGNC:2632

13. cytochrome P450 3A5
   aflatoxin B1 + H+ + NADPH(4-) + dioxygen -> aflatoxin B1 exo-8,9-epoxide + H2O + NADP(3-)  (cytoplasm)
   Genes: (HGNC:2593 and HGNC:9208) or (HGNC:2640 and HGNC:9208)

14. cytochrome p450 4F12/4F2
   Ebastine + H+ + NADPH(4-) + dioxygen -> hydroxylated ebastine + H2O + NADP(3-)  (endoplasmic reticulum)
   Genes: HGNC:18857

Subsystem: CYP Metabolism